Transport, ABC system in an organism or community that the file does not name
Subsystem of SRR9222373.asm1 (Gibbons-Lab/2021_microbiome_course_data), a genome-scale metabolic model of an organism or community that the file does not name. It holds 20 reactions and 18 genes.
The model file names no subsystems; reactions are grouped by the subsystem or pathway that their identifiers have in BiGG, VMH, KEGG or MetaCyc, so a group may be only a fragment of its pathway.

- 4-Aminobutanoate [periplasm] + ATP [cytosol] + H2O [cytosol] -> 4-Aminobutanoate [cytosol] + ADP [cytosol] + H+ [cytosol] + Phosphate [cytosol]. GABA transport via ABC system  periplasm, encoded by k141_23_108 and k141_23_110 and k141_52_79.
- L-alanine-L-glutamate [periplasm] + ATP [cytosol] + H2O [cytosol] -> L-alanine-L-glutamate [cytosol] + ADP [cytosol] + H+ [cytosol] + Phosphate [cytosol]. L Alaninylglutamate  LalaLglu  transport via ABC system  periplasm, encoded by (k141_12_92 and k141_12_96 and k141_27_122 and k141_42_33) or (k141_12_92 and k141_12_94 and k141_12_96 and k141_27_122 and k141_42_33).
- L alaninylhistidine [periplasm] + ATP [cytosol] + H2O [cytosol] -> ADP [cytosol] + L alaninylhistidine [cytosol] + H+ [cytosol] + Phosphate [cytosol]. L Alaninylhistidine  Ala His  transport via ABC system  periplasm, encoded by (k141_12_92 and k141_12_96 and k141_27_122 and k141_42_33) or (k141_12_92 and k141_12_94 and k141_12_96 and k141_27_122 and k141_42_33).
- L alaninylleucine [periplasm] + ATP [cytosol] + H2O [cytosol] -> ADP [cytosol] + L alaninylleucine [cytosol] + H+ [cytosol] + Phosphate [cytosol]. L Alaninylleucine  Ala Leu  transport via ABC system  periplasm, encoded by (k141_12_92 and k141_12_96 and k141_27_122 and k141_42_33) or (k141_12_92 and k141_12_94 and k141_12_96 and k141_27_122 and k141_42_33).
- L alaninylthreonine [periplasm] + ATP [cytosol] + H2O [cytosol] -> ADP [cytosol] + L alaninylthreonine [cytosol] + H+ [cytosol] + Phosphate [cytosol]. L Alaninylthreonine  Ala thr  transport via ABC system  periplasm, encoded by (k141_12_92 and k141_12_96 and k141_27_122 and k141_42_33) or (k141_12_92 and k141_12_94 and k141_12_96 and k141_27_122 and k141_42_33).
- L alaninyltryptophan [periplasm] + ATP [cytosol] + H2O [cytosol] -> ADP [cytosol] + L alaninyltryptophan [cytosol] + H+ [cytosol] + Phosphate [cytosol]. L Alaninyltryptophan  Ala Trp  transport via ABC system  periplasm, encoded by (k141_12_92 and k141_12_96 and k141_27_122 and k141_42_33) or (k141_12_92 and k141_12_94 and k141_12_96 and k141_27_122 and k141_42_33).
- ATP [cytosol] + L glycinylglutamine [periplasm] + H2O [cytosol] -> ADP [cytosol] + L glycinylglutamine [cytosol] + H+ [cytosol] + Phosphate [cytosol]. L Glycinylglutamine  Gly Gln  transport via ABC system  periplasm, encoded by (k141_12_92 and k141_12_96 and k141_27_122 and k141_42_33) or (k141_12_92 and k141_12_94 and k141_12_96 and k141_27_122 and k141_42_33).
- ATP [cytosol] + L glycinylglutamate [periplasm] + H2O [cytosol] -> ADP [cytosol] + L glycinylglutamate [cytosol] + H+ [cytosol] + Phosphate [cytosol]. L Glycinylglutamate  Gly Glu  transport via ABC system  periplasm, encoded by (k141_12_92 and k141_12_96 and k141_27_122 and k141_42_33) or (k141_12_92 and k141_12_94 and k141_12_96 and k141_27_122 and k141_42_33).
- ATP [cytosol] + Glycylglycine [periplasm] + H2O [cytosol] -> ADP [cytosol] + Glycylglycine [cytosol] + H+ [cytosol] + Phosphate [cytosol]. L Glycinilglycine  Gly Gly  transport via ABC system  periplasm, encoded by (k141_12_92 and k141_12_96 and k141_27_122 and k141_42_33) or (k141_12_92 and k141_12_94 and k141_12_96 and k141_27_122 and k141_42_33).
- ATP [cytosol] + L Glycinylmethionine [periplasm] + H2O [cytosol] -> ADP [cytosol] + L Glycinylmethionine [cytosol] + H+ [cytosol] + Phosphate [cytosol]. L Glycinylmethionine  Gly Met  transport via ABC system  periplasm, encoded by (k141_12_92 and k141_12_96 and k141_27_122 and k141_42_33) or (k141_12_92 and k141_12_94 and k141_12_96 and k141_27_122 and k141_42_33).
- ATP [cytosol] + Glycylphenylalanine [periplasm] + H2O [cytosol] -> ADP [cytosol] + Glycylphenylalanine [cytosol] + H+ [cytosol] + Phosphate [cytosol]. L Glycinilphenylalanin  Gly Phe  transport via ABC system  periplasm, encoded by (k141_12_92 and k141_12_96 and k141_27_122 and k141_42_33) or (k141_12_92 and k141_12_94 and k141_12_96 and k141_27_122 and k141_42_33).
- ATP [cytosol] + L glycinylserine [periplasm] + H2O [cytosol] -> ADP [cytosol] + L glycinylserine [cytosol] + H+ [cytosol] + Phosphate [cytosol]. L Glycinylserine  Gly Ser  transport via ABC system  periplasm, encoded by (k141_12_92 and k141_12_96 and k141_27_122 and k141_42_33) or (k141_12_92 and k141_12_94 and k141_12_96 and k141_27_122 and k141_42_33).
- ATP [cytosol] + H2O [cytosol] + L histidinylglycine [periplasm] -> ADP [cytosol] + H+ [cytosol] + L histidinylglycine [cytosol] + Phosphate [cytosol]. L Histidinylglycine  His Gly  transport via ABC system  periplasm, encoded by (k141_12_92 and k141_12_96 and k141_27_122 and k141_42_33) or (k141_12_92 and k141_12_94 and k141_12_96 and k141_27_122 and k141_42_33).
- ATP [cytosol] + H2O [cytosol] + L histidinylhistidine [periplasm] -> ADP [cytosol] + H+ [cytosol] + L histidinylhistidine [cytosol] + Phosphate [cytosol]. L Histidinylhistidine  His His  transport via ABC system  periplasm, encoded by (k141_12_92 and k141_12_96 and k141_27_122 and k141_42_33) or (k141_12_92 and k141_12_94 and k141_12_96 and k141_27_122 and k141_42_33).
- ATP [cytosol] + H2O [cytosol] + Leucylleucine [periplasm] -> ADP [cytosol] + H+ [cytosol] + Leucylleucine [cytosol] + Phosphate [cytosol]. L leucylleucine  leuleu  transport via ABC system  periplasm, encoded by (k141_12_92 and k141_12_96 and k141_27_122 and k141_42_33) or (k141_12_92 and k141_12_94 and k141_12_96 and k141_27_122 and k141_42_33).
- ATP [cytosol] + H2O [cytosol] + Phenylacetaldehyde [periplasm] -> ADP [cytosol] + H+ [cytosol] + Phenylacetaldehyde [cytosol] + Phosphate [cytosol]. Phenylacetaldehyde transport via ABC system  periplasm, encoded by k141_12_62.
- ATP [cytosol] + H2O [cytosol] + Phenethylamine [periplasm] -> ADP [cytosol] + H+ [cytosol] + Phenethylamine [cytosol] + Phosphate [cytosol]. Phenyl ethylamine transport via ABC system  periplasm, encoded by k141_12_62.
- ATP [cytosol] + H2O [cytosol] + Siroheme [periplasm] -> ADP [cytosol] + H+ [cytosol] + Phosphate [cytosol] + Siroheme [cytosol]. Siroheme transport via ABC system  periplasm to cytosol, encoded by k141_31_18 and k141_42_20.
- ATP [cytosol] + H2O [cytosol] + Urea [periplasm] -> ADP [cytosol] + H+ [cytosol] + Phosphate [cytosol] + Urea [cytosol]. Urea transport via ABC system (periplasm), encoded by (k141_42_7 and k141_52_139 and k141_52_141) or (k141_52_138 and k141_52_139 and k141_52_141).
- ATP [cytosol] + H2O [cytosol] + Pentanesulfonate [periplasm] -> ADP [cytosol] + H+ [cytosol] + Pentanesulfonate [cytosol] + Phosphate [cytosol]. Pentanesulfonate transport via ABC system  periplasm, encoded by (k141_14_36 and k141_14_37) or (k141_14_36 and k141_23_117).

Genes: k141_23_108, k141_23_110, k141_52_79, k141_12_92, k141_12_96, k141_27_122, k141_42_33, k141_12_94, k141_12_62, k141_31_18, k141_42_20, k141_42_7, k141_52_139, k141_52_141, k141_52_138, k141_14_36, k141_14_37, k141_23_117